iEcSMS35_1347 (pascalaldo/bigg_models_data): Transport, periplasmatic
Organism: an organism or community that the file does not name
7 reactions and 2 genes.
The model file names no subsystems; reactions are grouped by the subsystem or pathway that their identifiers have in BiGG, VMH, KEGG or MetaCyc, so a group may be only a fragment of its pathway.

1. L-alanine reversible transport via proton symport (periplasm)
   L-Alanine [periplasm] + H+ [periplasm] ⇌ L-Alanine [cytosol] + H+ [cytosol]

2. L-aspartate transport in via proton symport (periplasm) reversible
   L-Aspartate [periplasm] + H+ [periplasm] ⇌ L-Aspartate [cytosol] + H+ [cytosol]

3. cytidine transport in via proton symport, reversible (periplasm)
   Cytidine [periplasm] + H+ [periplasm] ⇌ Cytidine [cytosol] + H+ [cytosol]
   Genes: EcSMS35_2560

4. glycine reversible transport via proton symport (periplasm)
   Glycine [periplasm] + H+ [periplasm] ⇌ Glycine [cytosol] + H+ [cytosol]

5. thymidine transport in via proton symport, reversible (periplasm)
   H+ [periplasm] + Thymidine [periplasm] ⇌ H+ [cytosol] + Thymidine [cytosol]
   Genes: EcSMS35_2560

6. uracil transport in via proton symport, reversible (periplasm)
   H+ [periplasm] + Uracil [periplasm] ⇌ H+ [cytosol] + Uracil [cytosol]
   Genes: EcSMS35_2119

7. uridine transport in via proton symport, reversible (periplasm)
   H+ [periplasm] + Uridine [periplasm] ⇌ H+ [cytosol] + Uridine [cytosol]
   Genes: EcSMS35_2560

Genes: EcSMS35_2560, EcSMS35_2119